A KEGG organism pathway
Organism: Gordonia sp. PS3 (Prokaryotes > Bacteria > Actinomycetota > Gordonia)
The steps and any description are KEGG's general ones. This genome's genes are matched to them by orthology.
Only part of this genome's gene assignments is listed here.

[Reaction sequence 1]
1) Acetyl-CoA + Oxaloacetate <=> Citrate. Citrate + CoA <=> Acetyl-CoA + H2O + Oxaloacetate (R00351, EC 2.3.3.1, 2.3.3.5). Catalysed by citrate synthase: ACE11G_12510, ACE11G_12515, ACE11G_14220; 2-methylcitrate synthase: ACE11G_12150.
2) Citrate <=> Isocitrate. Citrate <=> cis-Aconitate + H2O (R01325, EC 4.2.1.3). Catalysed by aconitate hydratase A / 2-methylisocitrate dehydratase: acnA (ACE11G_08990). Then: Isocitrate <=> cis-Aconitate + H2O (R01900, EC 4.2.1.3). Catalysed by aconitate hydratase A / 2-methylisocitrate dehydratase: acnA. Alternatively: Citrate <=> Isocitrate (R01324, EC 4.2.1.3). Catalysed by aconitate hydratase A / 2-methylisocitrate dehydratase: acnA.
3) Isocitrate => 2-Oxoglutarate. Isocitrate + NADP+ <=> Oxalosuccinate + NADPH + H+ (R01899, EC 1.1.1.42). Catalysed by isocitrate dehydrogenase: ACE11G_11135, ACE11G_12455. Then: Oxalosuccinate <=> 2-Oxoglutarate + CO2 (R00268, EC 1.1.1.42). Catalysed by isocitrate dehydrogenase: ACE11G_11135, ACE11G_12455. Alternatively: Isocitrate + NADP+ <=> 2-Oxoglutarate + CO2 + NADPH + H+ (R00267, EC 1.1.1.42). Catalysed by isocitrate dehydrogenase: ACE11G_11135, ACE11G_12455.
4) 2-Oxoglutarate + Enzyme N6-(lipoyl)lysine => [Dihydrolipoyllysine-residue succinyltransferase] S-succinyldihydrolipoyllysine. 2-Oxoglutarate + Thiamin diphosphate <=> 3-Carboxy-1-hydroxypropyl-ThPP + CO2 (R00621, EC 1.2.4.2). Catalysed by multifunctional 2-oxoglutarate metabolism enzyme: ACE11G_11855. Then: 3-Carboxy-1-hydroxypropyl-ThPP + Enzyme N6-(lipoyl)lysine <=> [Dihydrolipoyllysine-residue succinyltransferase] S-succinyldihydrolipoyllysine + Thiamin diphosphate (R03316, EC 1.2.4.2). Catalysed by multifunctional 2-oxoglutarate metabolism enzyme: ACE11G_11855. Alternatively: 2-Oxoglutarate + Enzyme N6-(lipoyl)lysine <=> [Dihydrolipoyllysine-residue succinyltransferase] S-succinyldihydrolipoyllysine + CO2 (R01700, EC 1.2.4.2). Catalysed by multifunctional 2-oxoglutarate metabolism enzyme: ACE11G_11855.
5) [Dihydrolipoyllysine-residue succinyltransferase] S-succinyldihydrolipoyllysine <=> Succinyl-CoA + Enzyme N6-(dihydrolipoyl)lysine. Succinyl-CoA + Enzyme N6-(dihydrolipoyl)lysine <=> CoA + [Dihydrolipoyllysine-residue succinyltransferase] S-succinyldihydrolipoyllysine (R02570, EC 2.3.1.61). Catalysed by multifunctional 2-oxoglutarate metabolism enzyme: ACE11G_11855.
6) Enzyme N6-(dihydrolipoyl)lysine <=> Enzyme N6-(lipoyl)lysine. Enzyme N6-(dihydrolipoyl)lysine + NAD+ <=> Enzyme N6-(lipoyl)lysine + NADH + H+ (R07618, EC 1.8.1.4). Catalysed by dihydrolipoyl dehydrogenase: lpdA (ACE11G_15745).
7) Succinyl-CoA <=> Succinate. ATP + Succinate + CoA <=> ADP + Orthophosphate + Succinyl-CoA (R00405, EC 6.2.1.5). Catalysed by succinyl-CoA synthetase alpha subunit: sucD (ACE11G_14045); succinyl-CoA synthetase beta subunit: sucC (ACE11G_14050).
8) Succinate <=> Fumarate. Quinone + Succinate <=> Hydroquinone + Fumarate (R02164, EC 1.3.5.1). Catalysed by succinate dehydrogenase flavoprotein subunit: sdhA (ACE11G_12410); succinate dehydrogenase iron-sulfur subunit: ACE11G_12415; succinate dehydrogenase cytochrome b subunit: sdhC (ACE11G_12400).
9) Fumarate <=> (S)-Malate. (S)-Malate <=> Fumarate + H2O (R01082, EC 4.2.1.2). Catalysed by fumarate hydratase, class I: ACE11G_13055; fumarate hydratase, class II: ACE11G_13060.
10) (S)-Malate => Oxaloacetate. (S)-Malate + Quinone <=> Oxaloacetate + Hydroquinone (R00361, EC 1.1.5.4). Catalysed by malate dehydrogenase (quinone): mqo (ACE11G_10445), ACE11G_16230.

[Reaction sequence 2]
1) Pyruvate + Thiamin diphosphate => 2-(alpha-Hydroxyethyl)thiamine diphosphate. Pyruvate + Thiamin diphosphate <=> 2-(alpha-Hydroxyethyl)thiamine diphosphate + CO2 (R00014, EC 1.2.4.1). Catalysed by pyruvate dehydrogenase E1 component: aceE (ACE11G_06510).
2) 2-(alpha-Hydroxyethyl)thiamine diphosphate + Enzyme N6-(lipoyl)lysine <=> [Dihydrolipoyllysine-residue acetyltransferase] S-acetyldihydrolipoyllysine + Thiamin diphosphate (R03270, EC 1.2.4.1). Catalysed by pyruvate dehydrogenase E1 component: aceE.
3) [Dihydrolipoyllysine-residue acetyltransferase] S-acetyldihydrolipoyllysine <=> Acetyl-CoA + Enzyme N6-(dihydrolipoyl)lysine. Acetyl-CoA + Enzyme N6-(dihydrolipoyl)lysine <=> CoA + [Dihydrolipoyllysine-residue acetyltransferase] S-acetyldihydrolipoyllysine (R02569, EC 2.3.1.12). Catalysed by pyruvate dehydrogenase E2 component (dihydrolipoyllysine-residue acetyltransferase): sucB (ACE11G_06760).
* Alternative to steps 1-3: Pyruvate => Acetyl-CoA. Pyruvate + CoA + NAD+ <=> Acetyl-CoA + CO2 + NADH + H+ (R00209, EC 1.2.1.104). Catalysed by pyruvate dehydrogenase E1 component: aceE; dihydrolipoyl dehydrogenase: lpdA; pyruvate dehydrogenase E2 component (dihydrolipoyllysine-residue acetyltransferase): sucB.
4) Enzyme N6-(dihydrolipoyl)lysine <=> Enzyme N6-(lipoyl)lysine. Reaction R07618 (lpdA), as in step 6 of reaction sequence 1.

[Further reactions]
* Oxaloacetate => Phosphoenolpyruvate. GTP + Oxaloacetate <=> GDP + Phosphoenolpyruvate + CO2 (R00431, EC 4.1.1.32). Catalysed by phosphoenolpyruvate carboxykinase (GTP): ACE11G_01185.
* Oxaloacetate => Phosphoenolpyruvate. ITP + Oxaloacetate <=> IDP + Phosphoenolpyruvate + CO2 (R00726, EC 4.1.1.32). Catalysed by phosphoenolpyruvate carboxykinase (GTP): ACE11G_01185.
* Pyruvate => Oxaloacetate. ATP + Pyruvate + HCO3- <=> ADP + Orthophosphate + Oxaloacetate (R00344, EC 6.4.1.1). Catalysed by pyruvate carboxylase: ACE11G_07460, ACE11G_12145.

The pathway described above: Citrate cycle (TCA cycle) - Gordonia sp. PS3
KEGG pathway gop00020
Class: Metabolism > Carbohydrate metabolism

[Modules complete in this genome]
* Citrate cycle, first carbon oxidation, oxaloacetate => 2-oxoglutarate (M00010)
* Citrate cycle, second carbon oxidation, 2-oxoglutarate => oxaloacetate (M00011)
* Gluconeogenesis, oxaloacetate => fructose-6P (M00003)
* Citrate cycle (TCA cycle, Krebs cycle) (M00009)
* Pyruvate oxidation, pyruvate => acetyl-CoA (M00307)
* Methylcitrate cycle (M00982)
